A KEGG organism pathway
Organism: Streptomyces sp. RPA4-2 (Prokaryotes > Bacteria > Actinomycetota > Streptomyces)
Genes are placed on KEGG's reference pathway by orthology. The organism may not use every step.

Reactions
* L-4-Hydroxyphenylglycine + L-Arginine + L-Serine => Nocardicin G. 5 ATP + 3 L-4-Hydroxyphenylglycine + L-Arginine + L-Serine + H2O <=> 5 AMP + 5 Diphosphate + Nocardicin G + L-4-Hydroxyphenylglycyl-L-arginine (R10880). Catalysed by MbtH protein: HEP85_01150, HEP85_20525.
* L-Aspartate => 4-Phospho-L-aspartate. ATP + L-Aspartate <=> ADP + 4-Phospho-L-aspartate (R00480, EC 2.7.2.4). Catalysed by aspartate kinase: HEP85_22220.
* Sulfate => Adenylyl sulfate. ATP + Sulfate <=> Diphosphate + Adenylyl sulfate (R00529, EC 2.7.7.4). Catalysed by sulfate adenylyltransferase subunit 1: HEP85_30560; sulfate adenylyltransferase subunit 2: cysD (HEP85_30565).
* Pyruvate + L-Aspartate 4-semialdehyde => (2S,4S)-4-Hydroxy-2,3,4,5-tetrahydrodipicolinate. L-Aspartate 4-semialdehyde + Pyruvate <=> (2S,4S)-4-Hydroxy-2,3,4,5-tetrahydrodipicolinate + H2O (R10147, EC 4.3.3.7). Catalysed by 4-hydroxy-tetrahydrodipicolinate synthase: HEP85_10500, dapA (HEP85_10620), dapA (HEP85_29165).
* (2S,4S)-4-Hydroxy-2,3,4,5-tetrahydrodipicolinate => 2,3,4,5-Tetrahydrodipicolinate. 2,3,4,5-Tetrahydrodipicolinate + NAD+ + H2O <=> (2S,4S)-4-Hydroxy-2,3,4,5-tetrahydrodipicolinate + NADH + H+ (R04198, EC 1.17.1.8). Catalysed by 4-hydroxy-tetrahydrodipicolinate reductase: dapB (HEP85_29140).
* (2S,4S)-4-Hydroxy-2,3,4,5-tetrahydrodipicolinate => 2,3,4,5-Tetrahydrodipicolinate. 2,3,4,5-Tetrahydrodipicolinate + NADP+ + H2O <=> (2S,4S)-4-Hydroxy-2,3,4,5-tetrahydrodipicolinate + NADPH + H+ (R04199, EC 1.17.1.8). Catalysed by 4-hydroxy-tetrahydrodipicolinate reductase: dapB.

Other genes on the map
* HEP85_14625: aspartate-semialdehyde dehydrogenase [K00133; EC 1.2.1.11]
* HEP85_22225: aspartate-semialdehyde dehydrogenase [K00133; EC 1.2.1.11]

This pathway is Monobactam biosynthesis - Streptomyces sp. RPA4-2.
KEGG pathway srpz00261
Class: Metabolism > Biosynthesis of other secondary metabolites
